Generated by homology with MetaCyc database (JunGeng/Microbiota-D3): superpathway of glucose and xylose degradation
Organism: an organism or community that the file does not name
6 reactions and 7 genes.

- 2-phospho-D-glycerate <=> 3-phospho-D-glycerate in the system. 2,3-bisphosphoglycerate-independent phosphoglycerate mutase;2,3-bisphosphoglycerate-dependent phosphoglycerate mutase;cofactor-independent phosphoglycerate mutase (EC 5.4.2.12), encoded by WP_022361601.1.
- ATP + 3-phospho-D-glycerate <=> ADP + 3-phospho-D-glyceroyl-phosphate in the system. phosphoglycerate kinase;3-phosphoglycerate kinase (EC 2.7.2.3), encoded by WP_008118243.1 or WP_008118245.1.
- D-glyceraldehyde 3-phosphate + NAD+ + phosphate <=> 3-phospho-D-glyceroyl-phosphate + NADH + H+ in the system. glyceraldehyde-3-phosphate dehydrogenase;NAD-dependent glyceraldehyde-3-phosphate dehydrogenase;NAD+-dependent glyceraldehyde-3-phosphate dehydrogenase;glyceraldehyde 3-phosphate dehydrogenase (EC 1.2.1.12), encoded by WP_008118241.1.
- D-erythrose 4-phosphate + D-xylulose 5-phosphate <=> beta-D-fructofuranose 6-phosphate + D-glyceraldehyde 3-phosphate in the system. transketolase;D-fructose 6-phosphate:D-glyceraldehyde-3-phosphate glycolaldehydetransferase (EC 2.2.1.1), encoded by WP_008121041.1.
- 2-phospho-D-glycerate <=> phosphoenolpyruvate + H2O in the system. enolase;phosphoglycerate enolase;phosphopyruvate hydratase (EC 4.2.1.11), encoded by WP_040892983.1.
- ADP + phosphoenolpyruvate + H+ => ATP + pyruvate in the system. pyruvate kinase (EC 2.7.1.40), encoded by WP_040893101.1.